Cardiolipin Biosynthesis CL(a-13:0/i-16:0/i-17:0/i-22:0)[rac] (SMP0567956)

Organism: Bos taurus
Category: Metabolite Pathway / Metabolic
Propagated by homology from SMP0440090

Description:
Cardiolipin (CL) is an important component of the inner mitochondrial membrane where it constitutes about 20% of the total lipid composition. It is essential for the optimal function of numerous enzymes that are involved in mitochondrial energy metabolism (Wikipedia). Cardiolipin biosynthesis occurs mainly in the mitochondria, but there also exists an alternative synthesis route for CDP-diacylglycerol that takes place in the endoplasmic reticulum. This second route may supplement this pathway. All membrane-localized enzymes are coloured dark green in the image. First, dihydroxyacetone phosphate (or glycerone phosphate) from glycolysis is used by the cytosolic enzyme glycerol-3-phosphate dehydrogenase [NAD(+)] to synthesize sn-glycerol 3-phosphate. Second, the mitochondrial outer membrane enzyme glycerol-3-phosphate acyltransferase esterifies an acyl-group to the sn-1 position of sn-glycerol 3-phosphate to form 1-acyl-sn-glycerol 3-phosphate (lysophosphatidic acid or LPA). Third, the enzyme 1-acyl-sn-glycerol-3-phosphate acyltransferase converts LPA into phosphatidic acid (PA or 1,2-diacyl-sn-glycerol 3-phosphate) by esterifying an acyl-group to the sn-2 position of the glycerol backbone. PA is then transferred to the inner mitochondrial membrane to continue cardiolipin synthesis. Fourth, magnesium-dependent phosphatidate cytidylyltransferase catalyzes the conversion of PA into CDP-diacylglycerol. Fifth, CDP-diacylglycerol--glycerol-3-phosphate 3-phosphatidyltransferase synthesizes phosphatidylglycerophosphate (PGP). Sixth, phosphatidylglycerophosphatase and protein-tyrosine phosphatase dephosphorylates PGP to form phosphatidylglycerol (PG). Last, cardiolipin synthase catalyzes the synthesis of cardiolipin by transferring a phosphatidyl group from a second CDP-diacylglycerol to PG. It requires a divalent metal cation cofactor.

Proteins:
Glycerol-3-phosphate dehydrogenase [NAD(+)], cytoplasmic (GPD1, Q5EA88); Glycerol-3-phosphate dehydrogenase [NAD(+)], cytoplasmic (GPD1, Q2HJE6); Phosphatidate cytidylyltransferase 2 (CDS2, A0JNC1); CDP-diacylglycerol--glycerol-3-phosphate 3-phosphatidyltransferase, mitochondrial (PGS1, Q2KJ28); Glycerol-3-phosphate acyltransferase; 1-Acyl-sn-glycerol-3-phosphate acyltransferase epsilon; Phosphatidylglycerophosphatase and protein-tyrosine phosphatase 1; Cardiolipin synthase

Genes in the diagram:
GPAM, AGPAT4, PTPMT1, CRLS1

Metabolites:
Anteisotridecanoyl-CoA; CDP-DG(a-13:0/i-16:0); CDP-DG(i-17:0/i-22:0); Coenzyme A; Cytidine monophosphate; Cytidine triphosphate; Dihydroxyacetone phosphate; Glycerol 3-phosphate; Hydrogen Ion; Isohexadecanoyl-CoA; LysoPA(a-13:0/0:0); NAD; NADH; PA(a-13:0/i-16:0); PG(16:0/16:0); PGP(a-13:0/i-16:0); Phosphate; Pyrophosphate; Water

Reactions among these elements:
1. Dihydroxyacetone phosphate + NADH => Glycerol 3-phosphate + NAD; enzyme: Glycerol-3-phosphate dehydrogenase [NAD(+)], cytoplasmic (GPD1)
2. Anteisotridecanoyl-CoA + Glycerol 3-phosphate => Coenzyme A + LysoPA(a-13:0/0:0); enzyme: Glycerol-3-phosphate acyltransferase
3. LysoPA(a-13:0/0:0) + Isohexadecanoyl-CoA => PA(a-13:0/i-16:0) + Coenzyme A; enzyme: 1-Acyl-sn-glycerol-3-phosphate acyltransferase epsilon
4. Cytidine triphosphate + PA(a-13:0/i-16:0) => Pyrophosphate + CDP-DG(a-13:0/i-16:0); enzyme: Phosphatidate cytidylyltransferase 2
5. CDP-DG(a-13:0/i-16:0) + Glycerol 3-phosphate => PGP(a-13:0/i-16:0) + Cytidine monophosphate; enzyme: CDP-diacylglycerol--glycerol-3-phosphate 3-phosphatidyltransferase, mitochondrial

References:
PMID 16305752, PMID 16276094, PMID 19393038